A KEGG organism pathway
Organism: Pseudomonas sp. J380
The steps and any description are KEGG's general ones. This genome's genes are matched to them by orthology.
Only part of this genome's gene assignments is listed here.

Reactions:
2-Deoxy-5-keto-D-gluconic acid => 2-Deoxy-5-keto-D-gluconic acid 6-phosphate. 2-Deoxy-5-keto-D-gluconic acid + ATP <=> 2-Deoxy-5-keto-D-gluconic acid 6-phosphate + ADP (R05661, EC 2.7.1.92). Catalysed by 5-dehydro-2-deoxygluconokinase: iolC (FXO12_06150).

This pathway is Inositol phosphate metabolism - Pseudomonas sp. J380.
KEGG pathway pssj00562
Class: Metabolism > Carbohydrate metabolism
